Gut microbiome atlas model msp_1070: genome-scale metabolic model of [Butyricicoccus] pullicaecorum (metagenomic species pangenome msp_1070)
An automatically built model of a metagenomic species pangenome from the Human Gut Microbiome Atlas. It has no gene rules.

The model has 1365 reactions, 1394 metabolites and 0 genes. Metabolites by compartment: cytosol 1252, boundary 141, extracellularC 1.
The model file names no subsystems; reactions are grouped by the subsystem or pathway that their identifiers have in BiGG, VMH, KEGG or MetaCyc, so a group may be only a fragment of its pathway.

Subsystems (reactions, genes):
- Reactions with no subsystem: 362, 0
- Transport: 152, 0
- Exchange and demand reactions: 132, 0
- Purine metabolism: 58, 0
- Pyrimidine metabolism: 40, 0
- Porphyrin and chlorophyll metabolism: 38, 0
- Fatty acid biosynthesis: 32, 0
- Galactose metabolism: 24, 0
- Arginine and proline metabolism: 23, 0
- Cysteine and methionine metabolism: 21, 0
- Glycolysis / Gluconeogenesis: 18, 0
- Starch and sucrose metabolism: 16, 0
- Alanine, aspartate and glutamate metabolism: 16, 0
- Aminoacyl-tRNA biosynthesis: 16, 0
- Nicotinate and nicotinamide metabolism: 13, 0
- Lysine biosynthesis: 13, 0
- Phenylalanine, tyrosine and tryptophan biosynthesis: 13, 0
- Steroid hormone biosynthesis: 13, 0
- Glycine, serine and threonine metabolism: 12, 0
- Terpenoid backbone biosynthesis: 12, 0
- Amino sugar and nucleotide sugar metabolism: 11, 0
- Fatty Acid Degradation: 11, 0
- Thiamine metabolism: 11, 0
- Pentose phosphate pathway: 11, 0
- Pantothenate and CoA biosynthesis: 10, 0
- Ubiquinone and other terpenoid-quinone biosynthesis: 10, 0
- Glycerophospholipid metabolism: 10, 0
- Pentose and glucuronate interconversions: 10, 0
- Pyruvate metabolism: 9, 0
- Valine, leucine and isoleucine biosynthesis: 9, 0
- Propanoate metabolism: 8, 0
- Glycerolipid metabolism: 8, 0
- Histidine metabolism: 8, 0
- Butanoate metabolism: 8, 0
- Peptidoglycan biosynthesis: 8, 0
- Drug metabolism - other enzymes: 8, 0
- Citrate cycle (TCA cycle): 7, 0
- Riboflavin metabolism: 6, 0
- Vitamin B6 metabolism: 6, 0
- Phenylalanine metabolism: 6, 0
- One carbon pool by folate: 6, 0
- Primary bile acid biosynthesis: 6, 0
- Aminobenzoate degradation: 6, 0
- Methane metabolism: 5, 0
- Nitrogen metabolism: 5, 0
- Glutathione metabolism: 5, 0
- Streptomycin biosynthesis: 5, 0
- Glyoxylate and dicarboxylate metabolism: 5, 0
- Inositol phosphate metabolism: 5, 0
- Sphingolipid metabolism: 5, 0
- Cyanoamino acid metabolism: 5, 0
- Biotin metabolism: 4, 0
- Valine, leucine and isoleucine degradation: 4, 0
- Fructose and mannose metabolism: 4, 0
- Styrene degradation: 4, 0
- Biosynthesis of 12-, 14- and 16-membered macrolides: 4, 0
- Taurine and hypotaurine metabolism: 3, 0
- D-Glutamine and D-glutamate metabolism: 3, 0
- Tryptophan metabolism: 3, 0
- Selenocompound metabolism: 3, 0
- alpha-Linolenic acid metabolism: 3, 0
- Nitrotoluene degradation: 3, 0
- D-Alanine metabolism: 2, 0
- Synthesis and degradation of ketone bodies: 2, 0
- Lysine degradation: 2, 0
- Sulfur metabolism: 2, 0
- Carbon fixation in photosynthetic organisms: 2, 0
- Tyrosine metabolism: 2, 0
- L-idonate degradation: 2, 0
- Benzoate degradation: 2, 0
- Folate biosynthesis: 2, 0
- Steroid biosynthesis: 2, 0
- Naphthalene degradation: 2, 0
- adenosylcobalamin biosynthesis II (aerobic): 2, 0
- glycine betaine biosynthesis IV (from glycine): 2, 0
- superpathway of fatty acid biosynthesis II (plant): 2, 0
- Chloroalkane and chloroalkene degradation: 2, 0
- (aminomethyl)phosphonate degradation: 1, 0
- superoxide radicals degradation: 1, 0
- glucose and glucose-1-phosphate degradation: 1, 0
- S-methyl-5-thio-alpha-D-ribose 1-phosphate degradation II: 1, 0
- pentose phosphate pathway (oxidative branch) I: 1, 0
- sorbitol biosynthesis II: 1, 0
- beta-Alanine metabolism: 1, 0
- Fatty acid elongation: 1, 0
- sedoheptulose bisphosphate bypass: 1, 0
- L-lysine biosynthesis I: 1, 0
- C5-Branched dibasic acid metabolism: 1, 0
- C20 prostanoid biosynthesis: 1, 0
- Furfural degradation: 1, 0
- methylglyoxal degradation VI: 1, 0
- superpathway of seleno-compound metabolism: 1, 0
- D-Arginine and D-ornithine metabolism: 1, 0
- lactose degradation II: 1, 0
- Phenylpropanoid biosynthesis: 1, 0
- Chlorocyclohexane and chlorobenzene degradation: 1, 0
- Dioxin degradation: 1, 0
- Xylene degradation: 1, 0
- Biosynthesis of ansamycins: 1, 0
- Metabolism of xenobiotics by cytochrome P450: 1, 0
- long-chain fatty acid activation: 1, 0
- S-adenosyl-L-methionine cycle I: 1, 0
- Glycosphingolipid biosynthesis - ganglio series: 1, 0
- Penicillin and cephalosporin biosynthesis: 1, 0
- UREA CYCLE: 1, 0
- vancomycin resistance I: 1, 0
- Ascorbate and aldarate metabolism: 1, 0
- Biosynthesis of unsaturated fatty acids: 1, 0
- enterobacterial common antigen biosynthesis: 1, 0
- spermine and spermidine degradation I: 1, 0
- superpathway of phospholipid biosynthesis I (bacteria): 1, 0
- Arachidonic acid metabolism: 1, 0
- Phosphonate and phosphinate metabolism: 1, 0
- ketogluconate metabolism: 1, 0
- Polyketide sugar unit biosynthesis: 1, 0
- ATP biosynthesis: 1, 0
- L-leucine degradation I: 1, 0

Biomass reaction Biomass_Bacteria: 54.613 H2O + 59.98 ATP + 0.001787 NAD + 4.5e-05 NADH + 0.000335 NADPH + 0.000112 NADP + 0.000168 CoA + 0.01128 NH3 + 0.000223 FAD + 0.000223 Pyridoxal phosphate + 0.000223 S-Adenosyl-L-methionine + 0.000279 Acetyl-CoA + 0.2557 L-Glutamate + 0.000223 Heme + 0.003008 Mn2+ + 0.5953 Glycine + 0.003008 Zn2+ + 0.4991 L-Alanine + 0.2091 GTP + 0.3334 L-Lysine + 0.2342 L-Aspartate + 0.000223 GSH + 0.00376 Sulfate + 0.2874 L-Arginine + 0.1298 CTP + 0.2557 L-Glutamine + 0.2097 L-Serine + 0.000223 TPP + 0.003008 Cu2+ + 0.1493 L-Methionine + 0.1401 UTP + 0.004512 Ca2+ + 0.05523 L-Tryptophan + 0.18 L-Phenylalanine + 0.134 L-Tyrosine + 3.1e-05 Malonyl-CoA + 9.8e-05 Succinyl-CoA + 0.08899 L-Cysteine + 0.000223 Tetrahydrofolate + 0.004512 Cl- + 0.4378 L-Leucine + 0.02481 dATP + 0.03327 Putrescine + 0.0921 L-Histidine + 0.000223 5-10-Methylenetetrahydrofolate + 0.2148 L-Proline + 0.2342 L-Asparagine + 0.003008 Co2+ + 0.4119 L-Valine + 0.2465 L-Threonine + 0.000223 10-Formyltetrahydrofolate + 0.000223 Chorismate + 0.000223 Riboflavin + 0.02561 dGTP + 0.007519 Mg + 0.006744 Spermidine + 0.2823 L-Isoleucine + 0.000223 5-Methyltetrahydrofolate + 0.02561 dCTP + 0.02481 TTP + 0.000223 Siroheme + 5.5e-05 Bactoprenyl diphosphate + 0.006767 Fe2+ + 0.006767 fe3 + 0.001345 two linked disacharide tripeptide murein units (uncrosslinked, middle of chain) + 0.000605 two disacharide linked murein units, tripeptide crosslinked tetrapeptide (A2pm->D-ala) (middle of chain) + 0.005381 two linked disacharide tetrapeptide murein units (uncrosslinked, middle of chain) + 0.005448 two disacharide linked murein units, tetrapeptide corsslinked tetrapeptide (A2pm->D-ala) (middle of chain) + 0.000673 three disacharide linked murein units (tetrapeptide crosslinked tetrapeptide (A2pm->D-ala) & tetrapeptide corsslinked tetrapeptide (A2pm->D-ala)) (middle of chain) => 59.81 ADP + 58.8062 Phosphate + 0.7498 PPi + 59.81 H+ + Biomass